# Metabolic pathways - Sphingorhabdus lacus (part 5 of 8)
KEGG pathway slaa01100
Organism: Sphingorhabdus lacus (Prokaryotes > Bacteria > Alphaproteobacteria > Sphingorhabdus)
Projected from a reference pathway through KEGG orthologs, so not all of it need apply to this organism.
Only part of this genome's gene assignments is listed here.

Adenine ribonucleotide degradation, AMP => Urate (module M00958, partly present)
(2) IMP <=> Inosine. IMP + H2O <=> Inosine + Orthophosphate (R01126, EC 3.1.3.5). Catalysed by 5'/3'-nucleotidase: surE (EUU25_02600).
(3) From the substrate of step 1: AMP <=> Adenosine. AMP + H2O <=> Adenosine + Orthophosphate (R00183, EC 3.1.3.5). Catalysed by 5'/3'-nucleotidase: surE.
(4) Adenosine <=> Inosine. Adenosine + H2O <=> Inosine + Ammonia (R01560, EC 3.5.4.4). Catalysed by purine-nucleoside/S-methyl-5'-thioadenosine phosphorylase / adenosine deaminase: pgeF (EUU25_15300).
(5) Inosine <=> Hypoxanthine. Inosine + Orthophosphate <=> Hypoxanthine + alpha-D-Ribose 1-phosphate (R01863, EC 2.4.2.1). Catalysed by purine-nucleoside/S-methyl-5'-thioadenosine phosphorylase / adenosine deaminase: pgeF.
(6) Hypoxanthine <=> Xanthine. Reaction R01768 or R01769.
(7) Xanthine <=> Urate. Reaction R02103 or R02107.

Methionine degradation (module M00035, partly present)
(1) L-Methionine <=> S-Adenosyl-L-methionine. Orthophosphate + Diphosphate + S-Adenosyl-L-methionine <=> ATP + L-Methionine + H2O (R00177, EC 2.5.1.6). Catalysed by S-adenosylmethionine synthetase: EUU25_15130.
(2) S-Adenosyl-L-methionine <=> S-Adenosyl-L-homocysteine. S-Adenosyl-L-methionine + DNA cytosine <=> S-Adenosyl-L-homocysteine + 5-Methylcytosine in DNA (R04858, EC 2.1.1.37). Catalysed by DNA (cytosine-5)-methyltransferase 1: dcm (EUU25_00895), EUU25_09335.
(3) S-Adenosyl-L-homocysteine <=> L-Homocysteine. S-Adenosyl-L-homocysteine + H2O <=> Adenosine + L-Homocysteine (R00192, EC 3.13.2.1). Catalysed by adenosylhomocysteinase: EUU25_05150.
(4) L-Serine + L-Homocysteine <=> L-Cystathionine. Reaction R01290.

C1-unit interconversion, prokaryotes (module M00140, partly present)
(1) Tetrahydrofolate <=> 5,10-Methylenetetrahydrofolate. Reaction R00945 (EUU25_05905), as in step 4 of module M00975.
(2) 5,10-Methylenetetrahydrofolate <=> 5,10-Methenyltetrahydrofolate. 5,10-Methylenetetrahydrofolate + NADP+ <=> 5,10-Methenyltetrahydrofolate + NADPH (R01220, EC 1.5.1.5). Catalysed by methylenetetrahydrofolate dehydrogenase (NADP+) / methenyltetrahydrofolate cyclohydrolase: folD (EUU25_12820).
(3) 5,10-Methenyltetrahydrofolate <=> 10-Formyltetrahydrofolate. 5,10-Methenyltetrahydrofolate + H2O <=> 10-Formyltetrahydrofolate + H+ (R01655, EC 3.5.4.9). Catalysed by methylenetetrahydrofolate dehydrogenase (NADP+) / methenyltetrahydrofolate cyclohydrolase: folD.
(4) 10-Formyltetrahydrofolate <=> Tetrahydrofolate. Reaction R00943.

Pantothenate biosynthesis, valine/L-aspartate => pantothenate (module M00119, partly present)
(1) L-Valine <=> 3-Methyl-2-oxobutanoic acid. Reaction R01214 (EUU25_03875, EUU25_07235), as in step 5 of module M00019.
(2) 3-Methyl-2-oxobutanoic acid <=> 2-Dehydropantoate. 5,10-Methylenetetrahydrofolate + 3-Methyl-2-oxobutanoic acid + H2O <=> Tetrahydrofolate + 2-Dehydropantoate (R01226, EC 2.1.2.11). Catalysed by 3-methyl-2-oxobutanoate hydroxymethyltransferase: panB (EUU25_13795).
(3) 2-Dehydropantoate <=> (R)-Pantoate. Reaction R02472.
(4) New starting compound: L-Aspartate <=> beta-Alanine. Reaction R00489.
(5) (R)-Pantoate + beta-Alanine <=> Pantothenate. ATP + (R)-Pantoate + beta-Alanine <=> AMP + Diphosphate + Pantothenate (R02473, EC 6.3.2.1). Catalysed by pantoate--beta-alanine ligase: EUU25_12340.

Biotin biosynthesis, pimeloyl-ACP/CoA => biotin (module M00123, partly present)
(1) Pimeloyl-[acyl-carrier protein] <=> 8-Amino-7-oxononanoate. Pimeloyl-[acyl-carrier protein] + L-Alanine <=> 8-Amino-7-oxononanoate + Acyl-carrier protein + CO2 (R10124, EC 2.3.1.47). Catalysed by 8-amino-7-oxononanoate synthase: EUU25_15440.
(2) New starting compound: Pimeloyl-CoA <=> 8-Amino-7-oxononanoate. Pimeloyl-CoA + L-Alanine <=> 8-Amino-7-oxononanoate + CoA + CO2 (R03210, EC 2.3.1.47). Catalysed by 8-amino-7-oxononanoate synthase: EUU25_15440.
(3) 8-Amino-7-oxononanoate <=> 7,8-Diaminononanoate. Reaction R03231.
(4) 7,8-Diaminononanoate <=> Dethiobiotin. Reaction R03182.
(5) Dethiobiotin <=> Biotin. Dethiobiotin + Sulfur donor + 2 S-Adenosyl-L-methionine + 2 e- + 2 H+ <=> Biotin + 2 L-Methionine + 2 5'-Deoxyadenosine (R01078, EC 2.8.1.6). Catalysed by biotin synthase: bioB (EUU25_03950).

C4-dicarboxylic acid cycle, phosphoenolpyruvate carboxykinase type (module M00170, partly present)
(1) Phosphoenolpyruvate <=> Oxaloacetate. Orthophosphate + Oxaloacetate <=> H2O + Phosphoenolpyruvate + CO2 (R00345, EC 4.1.1.31). Catalysed by phosphoenolpyruvate carboxylase: EUU25_12290.
(2) Oxaloacetate <=> L-Aspartate. L-Aspartate + 2-Oxoglutarate <=> Oxaloacetate + L-Glutamate (R00355, EC 2.6.1.1). Catalysed by aspartate aminotransferase: EUU25_12545.
(3) L-Aspartate <=> Oxaloacetate. Reaction R00355 (EUU25_12545), as in step 2 of module M00170.
(4) Oxaloacetate <=> Phosphoenolpyruvate. Reaction R00341 (EUU25_05640), as in step 1 of module M00003.

Isoleucine biosynthesis, pyruvate => 2-oxobutanoate (module M00535, partly present)
(1) Pyruvate <=> (R)-2-Methylmalate. Reaction R07399.
(2) (R)-2-Methylmalate <=> 2-Methylmaleate. (R)-2-Methylmalate <=> 2-Methylmaleate + H2O (R03896, EC 4.2.1.35). Catalysed by 3-isopropylmalate/(R)-2-methylmalate dehydratase large subunit: leuC; 3-isopropylmalate/(R)-2-methylmalate dehydratase small subunit: leuD.
(3) 2-Methylmaleate <=> D-erythro-3-Methylmalate. 2-Methylmaleate + H2O <=> D-erythro-3-Methylmalate (R03898, EC 4.2.1.35). Catalysed by 3-isopropylmalate/(R)-2-methylmalate dehydratase large subunit: leuC; 3-isopropylmalate/(R)-2-methylmalate dehydratase small subunit: leuD.
(4) D-erythro-3-Methylmalate <=> 2-Oxobutanoate. 2-Oxobutanoate + CO2 + NADH + H+ <=> D-erythro-3-Methylmalate + NAD+ (R00994, EC 1.1.1.85). Catalysed by 3-isopropylmalate dehydrogenase: EUU25_00475, leuB.

Arginine succinyltransferase pathway, arginine => glutamate (module M00879, partly present)
(1) L-Arginine <=> N2-Succinyl-L-arginine. Succinyl-CoA + L-Arginine <=> CoA + N2-Succinyl-L-arginine (R00832, EC 2.3.1.109). Catalysed by arginine N-succinyltransferase: EUU25_05850, EUU25_08730.
(2) N2-Succinyl-L-arginine <=> N2-Succinyl-L-ornithine. N2-Succinyl-L-arginine + 2 H2O <=> N2-Succinyl-L-ornithine + CO2 + 2 Ammonia (R04189, EC 3.5.3.23). Catalysed by succinylarginine dihydrolase: EUU25_05855, EUU25_08725.
(3) N2-Succinyl-L-ornithine <=> N-Succinyl-L-glutamate 5-semialdehyde. Reaction R04217.
(4) N-Succinyl-L-glutamate 5-semialdehyde <=> N-Succinyl-L-glutamate. N-Succinyl-L-glutamate 5-semialdehyde + NAD+ + H2O <=> N-Succinyl-L-glutamate + NADH + H+ (R05049, EC 1.2.1.71). Catalysed by succinylglutamic semialdehyde dehydrogenase: astD (EUU25_01575), astD (EUU25_08720).
(5) N-Succinyl-L-glutamate <=> L-Glutamate. Reaction R00411.

Thiamine salvage pathway, HMP/HET => TMP (module M00899, partly present)
(1) 5-(2-Hydroxyethyl)-4-methylthiazole <=> 4-Methyl-5-(2-phosphooxyethyl)thiazole. Reaction R04448.
(2) New starting compound: 4-Amino-5-hydroxymethyl-2-methylpyrimidine <=> 4-Amino-2-methyl-5-(phosphooxymethyl)pyrimidine. ATP + 4-Amino-5-hydroxymethyl-2-methylpyrimidine <=> ADP + 4-Amino-2-methyl-5-(phosphooxymethyl)pyrimidine (R03471, EC 2.7.1.49). Catalysed by hydroxymethylpyrimidine/phosphomethylpyrimidine kinase: thiD.
(3) 4-Amino-2-methyl-5-(phosphooxymethyl)pyrimidine <=> 4-Amino-5-hydroxymethyl-2-methylpyrimidine diphosphate. Reaction R04509 (thiD), as in step 7 of module M00127.
(4) 4-Amino-5-hydroxymethyl-2-methylpyrimidine diphosphate + 4-Methyl-5-(2-phosphooxyethyl)thiazole <=> Thiamin monophosphate. 4-Amino-5-hydroxymethyl-2-methylpyrimidine diphosphate + 4-Methyl-5-(2-phosphooxyethyl)thiazole <=> Diphosphate + Thiamin monophosphate (R03223, EC 2.5.1.3). Catalysed by thiamine-phosphate pyrophosphorylase: EUU25_04375, EUU25_12390.

Okenone biosynthesis, bacteria, lycopene => okenone (module M01043, partly present)
(1) Lycopene <=> gamma-Carotene. Reaction R05341 (crtY), as in step 1 of module M01045.
(2) gamma-Carotene <=> 1'-Hydroxy-gamma-carotene. gamma-Carotene + H2O <=> 1'-Hydroxy-gamma-carotene (R07516, EC 4.2.1.131). Catalysed by carotenoid 1,2-hydratase: EUU25_10250.
(3) 1'-Hydroxy-gamma-carotene <=> 1'-Hydroxy-1',2'-dihydro-beta,psi-caroten-4'-one. Reaction R12752.
(4) 1'-Hydroxy-1',2'-dihydro-beta,psi-caroten-4'-one <=> Thiothece-474. 1'-Hydroxy-1',2'-dihydro-beta,psi-caroten-4'-one + S-Adenosyl-L-methionine <=> Thiothece-474 + S-Adenosyl-L-homocysteine (R12753, EC 2.1.1.210). Catalysed by demethylspheroidene O-methyltransferase: EUU25_10260.
(5) Thiothece-474 <=> Okenone. Reaction R07849.

C10-C20 isoprenoid biosynthesis, bacteria (module M00364, partly present)
(1) Dimethylallyl diphosphate + Isopentenyl diphosphate <=> Geranyl diphosphate. Dimethylallyl diphosphate + Isopentenyl diphosphate <=> Diphosphate + Geranyl diphosphate (R01658, EC 2.5.1.1). Catalysed by farnesyl diphosphate synthase: EUU25_14730.
(2) Geranyl diphosphate + Isopentenyl diphosphate <=> trans,trans-Farnesyl diphosphate. Geranyl diphosphate + Isopentenyl diphosphate <=> Diphosphate + trans,trans-Farnesyl diphosphate (R02003, EC 2.5.1.10). Catalysed by farnesyl diphosphate synthase: EUU25_14730.
(3) trans,trans-Farnesyl diphosphate + Isopentenyl diphosphate <=> Geranylgeranyl diphosphate. Reaction R02061.

Polyamine biosynthesis, arginine => agmatine => putrescine => spermidine (module M00133, partly present)
(1) L-Arginine <=> Agmatine. Reaction R00566.
(2) Agmatine <=> Putrescine. Agmatine + H2O <=> Putrescine + Urea (R01157, EC 3.5.3.11). Catalysed by agmatinase: speB (EUU25_05715).
(3) New starting compound: S-Adenosyl-L-methionine <=> S-Adenosylmethioninamine. Reaction R00178.
(4) S-Adenosylmethioninamine + Putrescine <=> Spermidine. S-Adenosylmethioninamine + Putrescine <=> 5'-Methylthioadenosine + Spermidine (R01920, EC 2.5.1.16). Catalysed by spermidine synthase: EUU25_08680.

Dissimilatory nitrate reduction, nitrate => ammonia (module M00530, partly present)
(1) Nitrate <=> Nitrite. Nitrite + Acceptor + H2O <=> Nitrate + Reduced acceptor (R00798, EC 1.7.99.-). Catalysed by nitrate reductase / nitrite oxidoreductase, alpha subunit: EUU25_09135; nitrate reductase / nitrite oxidoreductase, beta subunit: narH (EUU25_09130); nitrate reductase gamma subunit: narI (EUU25_09120). Alternatively: Nitrate + Hydroquinone <=> Nitrite + Quinone + H2O (R09497, EC 1.7.5.1). Catalysed by nitrate reductase / nitrite oxidoreductase, alpha subunit: EUU25_09135; nitrate reductase / nitrite oxidoreductase, beta subunit: narH; nitrate reductase gamma subunit: narI.
(2) Nitrite <=> Ammonia. Reaction R00787 or R05712.

Guanine ribonucleotide degradation, GMP => Urate (module M00959, partly present)
(1) GMP <=> Guanosine. GMP + H2O <=> Guanosine + Orthophosphate (R01227, EC 3.1.3.5). Catalysed by 5'/3'-nucleotidase: surE.
(2) Guanosine <=> Guanine. Guanosine + Orthophosphate <=> Guanine + alpha-D-Ribose 1-phosphate (R02147, EC 2.4.2.1). Catalysed by purine-nucleoside/S-methyl-5'-thioadenosine phosphorylase / adenosine deaminase: pgeF.
(3) Guanine <=> Xanthine. Reaction R01676.
(4) Xanthine <=> Urate. Reaction R02103 or R02107.

Lutein biosynthesis, plants, lycopene => lutein (module M01040, partly present)
(1) Lycopene <=> delta-Carotene. Reaction R06963.
(2) delta-Carotene <=> alpha-Carotene (R06962, EC 5.5.1.19). Catalysed by lycopene beta-cyclase: crtY.
(3) alpha-Carotene <=> Zeinoxanthin. alpha-Carotene + 2 Reduced ferredoxin + H+ + Oxygen <=> Zeinoxanthin + 2 Oxidized ferredoxin + H2O (R07530, EC 1.14.15.24). Catalysed by beta-carotene 3-hydroxylase: EUU25_11290.
(4) Zeinoxanthin <=> Lutein. Reaction R07531.

UDP-MurNAc biosynthesis, anhMurNAc => UDP-MurNAc (module M00996, partly present)
(1) 1,6-Anhydro-N-acetyl-beta-muramate <=> N-Acetylmuramic acid 6-phosphate. Reaction R12755.
(2) N-Acetylmuramic acid 6-phosphate <=> N-Acetylmuramate. Reaction R11785.
(3) N-Acetylmuramate <=> N-Acetylmuramic acid alpha-1-phosphate. N-Acetylmuramate + ATP <=> N-Acetylmuramic acid alpha-1-phosphate + ADP (R11024, EC 2.7.1.221). Catalysed by N-acetylmuramate 1-kinase: EUU25_05135.
(4) N-Acetylmuramic acid alpha-1-phosphate <=> UDP-N-acetylmuramate. N-Acetylmuramic acid alpha-1-phosphate + UTP <=> UDP-N-acetylmuramate + Diphosphate (R11025, EC 2.7.7.99). Catalysed by N-acetyl-alpha-D-muramate 1-phosphate uridylyltransferase: EUU25_05130.

Further reactions
  (25R)-3alpha,7alpha,12alpha-Trihydroxy-5beta-cholestan-26-oyl-CoA <=> (25S)-3alpha,7alpha,12alpha-Trihydroxy-5beta-cholestan-26-oyl-CoA (R08734, EC 5.1.99.4). Catalysed by alpha-methylacyl-CoA racemase: EUU25_02515.
  (25R)-3alpha,7alpha-Dihydroxy-5beta-cholestanoyl-CoA <=> (25S)-3alpha,7alpha-Dihydroxy-5beta-cholestanoyl-CoA (R08739, EC 5.1.99.4). Catalysed by alpha-methylacyl-CoA racemase: EUU25_02515.
  3-Hydroxypropionyl-CoA <=> Propenoyl-CoA. 3-Hydroxypropionyl-CoA <=> Propenoyl-CoA + H2O (R03045, EC 4.2.1.17). Catalysed by enoyl-CoA hydratase: EUU25_01235; 3-hydroxyacyl-CoA dehydrogenase / enoyl-CoA hydratase / 3-hydroxybutyryl-CoA epimerase: EUU25_02525.
  2-Methylfumaryl-CoA <=> 3-Methylfumaryl-CoA (R09283, EC 5.4.1.3). Catalysed by 2-methylfumaryl-CoA isomerase: EUU25_06500.
  3-Methylfumaryl-CoA <=> (3S)-Citramalyl-CoA. 3-Methylfumaryl-CoA + H2O <=> (3S)-Citramalyl-CoA (R09282, EC 4.2.1.153). Catalysed by 3-methylfumaryl-CoA hydratase: EUU25_00770, EUU25_06485.
  2-Hydroxymuconate semialdehyde <=> 2-Hydroxymuconate. 2-Hydroxymuconate semialdehyde + NAD+ + H2O <=> 2-Hydroxymuconate + NADH + H+ (R02762, EC 1.2.1.85). Catalysed by aminomuconate-semialdehyde/2-hydroxymuconate-6-semialdehyde dehydrogenase: EUU25_08790.
  2-Hydroxy-5-methyl-cis,cis-muconic semialdehyde <=> 2-Hydroxy-5-methyl-cis,cis-muconate. 2-Hydroxy-5-methyl-cis,cis-muconic semialdehyde + NAD+ + H2O <=> 2-Hydroxy-5-methyl-cis,cis-muconate + NADH + H+ (R05353, EC 1.2.1.85). Catalysed by aminomuconate-semialdehyde/2-hydroxymuconate-6-semialdehyde dehydrogenase: EUU25_08790.
  3-Oxo-OPC8-CoA <=> OPC6-CoA. OPC6-CoA + Acetyl-CoA <=> CoA + 3-Oxo-OPC8-CoA (R07891, EC 2.3.1.16). Catalysed by acetyl-CoA acyltransferase: EUU25_08570, EUU25_11515, EUU25_14950.
  3-Oxo-OPC6-CoA <=> OPC4-CoA. OPC4-CoA + Acetyl-CoA <=> CoA + 3-Oxo-OPC6-CoA (R07895, EC 2.3.1.16). Catalysed by acetyl-CoA acyltransferase: EUU25_08570, EUU25_11515, EUU25_14950.
  3-Oxo-OPC4-CoA <=> (+)-7-Isojasmonic acid CoA. (+)-7-Isojasmonic acid CoA + Acetyl-CoA <=> CoA + 3-Oxo-OPC4-CoA (R07899, EC 2.3.1.16). Catalysed by acetyl-CoA acyltransferase: EUU25_08570, EUU25_11515, EUU25_14950.
  2-Oxoglutarate <=> L-Glutamate. L-Glutamate + NADP+ + H2O <=> 2-Oxoglutarate + Ammonia + NADPH + H+ (R00248, EC 1.4.1.13). Catalysed by glutamate synthase (NADPH) large chain: gltB (EUU25_14015); glutamate synthase (NADPH) small chain: EUU25_14025.
  5'-Methylthioadenosine <=> 5-Methylthio-D-ribose. 5'-Methylthioadenosine + H2O <=> Adenine + 5-Methylthio-D-ribose (R01401, EC 3.2.2.9). Catalysed by adenosylhomocysteine nucleosidase: EUU25_02020.
  5'-Methylthioadenosine <=> S-Methyl-5-thio-D-ribose 1-phosphate. 5'-Methylthioadenosine + Orthophosphate <=> Adenine + S-Methyl-5-thio-D-ribose 1-phosphate (R01402, EC 2.4.2.28). Catalysed by purine-nucleoside/S-methyl-5'-thioadenosine phosphorylase / adenosine deaminase: pgeF.
  4-Methylthio-2-oxobutanoic acid <=> L-Methionine. 4-Methylthio-2-oxobutanoic acid + L-Glutamate <=> L-Methionine + 2-Oxoglutarate (R07396, EC 2.6.1.57). Catalysed by aromatic-amino-acid transaminase: EUU25_08970.
  5-Oxopentanoate <=> Glutarate. 5-Oxopentanoate + NAD+ + H2O <=> Glutarate + NADH + H+ (R02401, EC 1.2.1.20). Catalysed by succinate-semialdehyde dehydrogenase / glutarate-semialdehyde dehydrogenase: EUU25_00530, EUU25_11280.
  Glutaryl-CoA <=> Crotonoyl-CoA. Glutaryl-CoA + Electron-transferring flavoprotein <=> Crotonoyl-CoA + Reduced electron-transferring flavoprotein + CO2 (R02488, EC 1.3.8.6). Catalysed by glutaryl-CoA dehydrogenase: EUU25_16100.
  1,4-Dihydroxy-2-naphthoyl-CoA <=> 1,4-Dihydroxy-2-naphthoate. 1,4-Dihydroxy-2-naphthoyl-CoA + H2O <=> 1,4-Dihydroxy-2-naphthoate + CoA (R07262, EC 3.1.2.28). Catalysed by 1,4-dihydroxy-2-naphthoyl-CoA hydrolase: EUU25_09430.
  L-Lysine <=> D-Lysine (R00460, EC 5.1.1.10). Catalysed by amino-acid racemase: EUU25_04515.
  Hydrogenobyrinate a,c diamide <=> Cob(II)yrinate a,c diamide. Hydrogenobyrinate a,c diamide + Cobalt ion + ATP + H2O <=> Cob(II)yrinate a,c diamide + Orthophosphate + ADP + H+ (R05227, EC 6.6.1.2). Catalysed by cobaltochelatase CobS: cobS (EUU25_02970); cobaltochelatase CobT: cobT (EUU25_02955).
  Hydroxypyruvate <=> D-Glycerate. D-Glycerate + NAD+ <=> Hydroxypyruvate + NADH + H+ (R01388, EC 1.1.1.26). Catalysed by glyoxylate reductase: EUU25_01605.
  2-Phosphoglycolate <=> Glycolate. 2-Phosphoglycolate + H2O <=> Glycolate + Orthophosphate (R01334, EC 3.1.3.18). Catalysed by phosphoglycolate phosphatase: EUU25_02825, EUU25_15865.
  Demethylmenaquinol <=> Menaquinol. Demethylmenaquinol + S-Adenosyl-L-methionine <=> Menaquinol + S-Adenosyl-L-homocysteine (R09736, EC 2.1.1.163). Catalysed by demethylmenaquinone methyltransferase / 2-methoxy-6-polyprenyl-1,4-benzoquinol methylase: EUU25_01285.
  D-Xylulose <=> D-Xylulose 5-phosphate. ATP + D-Xylulose <=> ADP + D-Xylulose 5-phosphate (R01639, EC 2.7.1.17). Catalysed by xylulokinase: xylB (EUU25_16340).
  Cob(II)yrinate a,c diamide <=> Adenosyl cobyrinate a,c diamide. 2 ATP + 2 Cob(II)yrinate a,c diamide + [Reduced NADPH---hemoprotein reductase] <=> 2 Triphosphate + 2 Adenosyl cobyrinate a,c diamide + [Oxidized NADPH---hemoprotein reductase] (R12184, EC 2.5.1.17). Catalysed by cob(I)alamin adenosyltransferase: EUU25_15620.
  trans-Cinnamate <=> cis-3-(3-Carboxyethenyl)-3,5-cyclohexadiene-1,2-diol. trans-Cinnamate + Oxygen + NADH + H+ <=> cis-3-(3-Carboxyethenyl)-3,5-cyclohexadiene-1,2-diol + NAD+ (R06783, EC 1.14.12.19). Catalysed by 3-phenylpropionate/trans-cinnamate dioxygenase ferredoxin reductase component: EUU25_07360, EUU25_08405.
  trans-3-Hydroxycinnamate <=> trans-2,3-Dihydroxycinnamate. trans-3-Hydroxycinnamate + Oxygen + NADH + H+ <=> trans-2,3-Dihydroxycinnamate + H2O + NAD+ (R06787, EC 1.14.13.127). Catalysed by 3-(3-hydroxy-phenyl)propionate hydroxylase: EUU25_16145.
  4-Methylbenzyl alcohol <=> p-Tolualdehyde. 4-Methylbenzyl alcohol + NAD+ <=> p-Tolualdehyde + NADH + H+ (R05282, EC 1.1.1.90). Catalysed by aryl-alcohol dehydrogenase: EUU25_00845, EUU25_08555.
  2-Methylbenzyl alcohol <=> 2-Methylbenzaldehyde. 2-Methylbenzyl alcohol + NAD+ <=> 2-Methylbenzaldehyde + NADH + H+ (R05348, EC 1.1.1.90). Catalysed by aryl-alcohol dehydrogenase: EUU25_00845, EUU25_08555.
  3-Methylbenzyl alcohol <=> 3-Methylbenzaldehyde. 3-Methylbenzyl alcohol + NAD+ <=> 3-Methylbenzaldehyde + NADH + H+ (R05347, EC 1.1.1.90). Catalysed by aryl-alcohol dehydrogenase: EUU25_00845, EUU25_08555.
  2-(1,2-Epoxy-1,2-dihydrophenyl)acetyl-CoA <=> 2-Oxepin-2(3H)-ylideneacetyl-CoA (R09837, EC 5.3.3.18). Catalysed by 2-(1,2-epoxy-1,2-dihydrophenyl)acetyl-CoA isomerase: EUU25_03965, EUU25_08430.
  3-Oxo-5,6-dehydrosuberyl-CoA <=> 5-Carboxy-2-pentenoyl-CoA. 3-Oxo-5,6-dehydrosuberyl-CoA + CoA <=> 5-Carboxy-2-pentenoyl-CoA + Acetyl-CoA (R09839, EC 2.3.1.223). Catalysed by 2-(1,2-epoxy-1,2-dihydrophenyl)acetyl-CoA isomerase: EUU25_03965, EUU25_08430.
  5-Carboxy-2-pentenoyl-CoA <=> (3S)-3-Hydroxyadipyl-CoA. 5-Carboxy-2-pentenoyl-CoA + H2O <=> (3S)-3-Hydroxyadipyl-CoA (R06942, EC 4.2.1.17). Catalysed by enoyl-CoA hydratase: EUU25_01235; 3-hydroxyacyl-CoA dehydrogenase / enoyl-CoA hydratase / 3-hydroxybutyryl-CoA epimerase: EUU25_02525.
  (3S)-3-Hydroxyadipyl-CoA <=> 3-Oxoadipyl-CoA. (3S)-3-Hydroxyadipyl-CoA + NAD+ <=> 3-Oxoadipyl-CoA + NADH + H+ (R06941, EC 1.1.1.157, 1.1.1.35). Catalysed by 3-hydroxybutyryl-CoA dehydrogenase: EUU25_11950; 3-hydroxyacyl-CoA dehydrogenase / enoyl-CoA hydratase / 3-hydroxybutyryl-CoA epimerase: EUU25_02525.
  3-Oxoadipyl-CoA <=> Succinyl-CoA. Succinyl-CoA + Acetyl-CoA <=> CoA + 3-Oxoadipyl-CoA (R00829, EC 2.3.1.16). Catalysed by acetyl-CoA acyltransferase: EUU25_08570, EUU25_11515, EUU25_14950.
  Coproporphyrin III <=> Fe-coproporphyrin III. Fe-coproporphyrin III + 2 H+ <=> Coproporphyrin III + Fe2+ (R11329, EC 4.99.1.9). Catalysed by protoporphyrin/coproporphyrin ferrochelatase: EUU25_09675.
  Glycine <=> 5-Aminolevulinate. Succinyl-CoA + Glycine <=> 5-Aminolevulinate + CoA + CO2 (R00830, EC 2.3.1.37). Catalysed by 5-aminolevulinate synthase: hemA (EUU25_04045), hemA (EUU25_10405).
  Anthraniloyl-CoA <=> 2-Methylquinolin-4-ol. Anthraniloyl-CoA + 2 Malonyl-CoA <=> 2-Methylquinolin-4-ol + 3 CO2 + 3 CoA (R12049, EC 2.3.1.-). Catalysed by acyl carrier protein: EUU25_09875.
  Indoleglycerol phosphate <=> Indole. Indoleglycerol phosphate <=> Indole + D-Glyceraldehyde 3-phosphate (R02340, EC 4.2.1.20). Catalysed by tryptophan synthase alpha chain: EUU25_03540; tryptophan synthase beta chain: trpB.
  Acetate <=> Acetyl-CoA. ATP + Acetate + CoA <=> AMP + Diphosphate + Acetyl-CoA (R00235, EC 6.2.1.1). Catalysed by acetyl-CoA synthetase: acs (EUU25_02510).
  D-Glucose 1-phosphate <=> UDP-glucose. UTP + D-Glucose 1-phosphate <=> Diphosphate + UDP-glucose (R00289, EC 2.7.7.9). Catalysed by UTP--glucose-1-phosphate uridylyltransferase: galU (EUU25_01865).
  L-Gulonate <=> L-Gulono-1,4-lactone. L-Gulono-1,4-lactone + H2O <=> L-Gulonate (R02933, EC 3.1.1.17). Catalysed by gluconolactonase: EUU25_11260.
  2-Aminomuconate semialdehyde <=> 2-Aminomuconate. 2-Aminomuconate semialdehyde + NAD+ + H2O <=> 2-Aminomuconate + H+ + NADH (R03889, EC 1.2.1.32). Catalysed by aminomuconate-semialdehyde/2-hydroxymuconate-6-semialdehyde dehydrogenase: EUU25_08790.
  5,10-Methylenetetrahydrofolate <=> 5-Methyltetrahydrofolate. 5-Methyltetrahydrofolate + NAD+ <=> 5,10-Methylenetetrahydrofolate + NADH + H+ (R07168, EC 1.5.1.54). Catalysed by methylenetetrahydrofolate reductase (NADH): EUU25_11900.
  (R,S)-Nicotine <=> N-Methylmyosmine. Nicotine + 2 Ferricytochrome c <=> N-Methylmyosmine + 2 Ferrocytochrome c + 2 H+ (R11175, EC 1.4.2.2). Catalysed by nicotine dehydrogenase: EUU25_06970.
  6-Hydroxy-3-succinoylpyridine <=> 2,5-Dihydroxypyridine + Succinate semialdehyde. 6-Hydroxy-3-succinoylpyridine + 2 NADH + 2 H+ + Oxygen <=> 2,5-Dihydroxypyridine + Succinate semialdehyde + 2 NAD+ + H2O (R09472, EC 1.14.13.163). Catalysed by 6-hydroxy-3-succinoylpyridine 3-monooxygenase: EUU25_06880.
  Thiamin monophosphate <=> Thiamine. Thiamin monophosphate + H2O <=> Thiamine + Orthophosphate (R02135, EC 3.1.3.1). Catalysed by alkaline phosphatase: EUU25_00255.
  UDP-N-acetyl-alpha-D-glucosamine <=> UDP-2-acetamido-2,6-dideoxy-beta-L-arabino-hexos-4-ulose. UDP-N-acetyl-alpha-D-glucosamine <=> UDP-2-acetamido-2,6-dideoxy-beta-L-arabino-hexos-4-ulose + H2O (R09697, EC 4.2.1.115). Catalysed by UDP-N-acetylglucosamine 4,6-dehydratase: pseB (EUU25_12185).
  2-trans,6-trans-Farnesal <=> Farnesoic acid. 2-trans,6-trans-Farnesal + NAD+ + H2O <=> Farnesoic acid + NADH + H+ (R08146, EC 1.2.1.3). Catalysed by aldehyde dehydrogenase (NAD+): EUU25_02295.
  L-Threonine <=> 2-Oxobutanoate. L-Threonine <=> 2-Oxobutanoate + Ammonia (R00996, EC 4.3.1.19). Catalysed by threonine dehydratase: EUU25_00995, EUU25_04050.
  S-Adenosyl-L-homocysteine <=> S-Ribosyl-L-homocysteine. S-Adenosyl-L-homocysteine + H2O <=> S-Ribosyl-L-homocysteine + Adenine (R00194, EC 3.2.2.9). Catalysed by adenosylhomocysteine nucleosidase: EUU25_02020.
  L-Tryptophan <=> 7-Chloro-L-tryptophan. L-Tryptophan + FADH2 + Cl- + Oxygen + H+ <=> 7-Chloro-L-tryptophan + FAD + 2 H2O (R09570, EC 1.14.19.9). Catalysed by tryptophan 7-halogenase: EUU25_06535, EUU25_09810, EUU25_12880, EUU25_16350, EUU25_16355, EUU25_16360, EUU25_16365.
  Ammonia <=> L-Glutamine. ATP + L-Glutamate + Ammonia <=> ADP + Orthophosphate + L-Glutamine (R00253, EC 6.3.1.2). Catalysed by glutamine synthetase: EUU25_03235, EUU25_03255, glnA (EUU25_15680).
  (2R)-3-Sulfolactate <=> 3-Sulfopyruvate. (2R)-3-Sulfolactate + NAD+ <=> 3-Sulfopyruvate + NADH + H+ (R07136, EC 1.1.1.37). Catalysed by malate dehydrogenase: mdh.
  3-Oxopropanoate <=> Acetyl-CoA. 3-Oxopropanoate + CoA + NAD+ <=> Acetyl-CoA + CO2 + NADH + H+ (R00705, EC 1.2.1.18, 1.2.1.27). Catalysed by malonate-semialdehyde dehydrogenase (acetylating) / methylmalonate-semialdehyde dehydrogenase: EUU25_16155.
  3-Oxopropanoate <=> Acetyl-CoA. 3-Oxopropanoate + CoA + NADP+ <=> Acetyl-CoA + CO2 + NADPH + H+ (R00706, EC 1.2.1.18). Catalysed by malonate-semialdehyde dehydrogenase (acetylating) / methylmalonate-semialdehyde dehydrogenase: EUU25_16155.
  Palmitoyl-CoA <=> 3-Dehydrosphinganine. Palmitoyl-CoA + L-Serine <=> 3-Dehydrosphinganine + CoA + CO2 (R01281, EC 2.3.1.50). Catalysed by serine palmitoyltransferase: EUU25_15440.
  Acetoacetate <=> (R)-3-Hydroxybutanoate. (R)-3-Hydroxybutanoate + NAD+ <=> Acetoacetate + NADH + H+ (R01361, EC 1.1.1.30). Catalysed by 3-hydroxybutyrate dehydrogenase: EUU25_00555, EUU25_04700.
  3-Aminopropanal <=> beta-Alanine. 3-Aminopropanal + NAD+ + H2O <=> beta-Alanine + NADH + H+ (R00904, EC 1.2.1.3). Catalysed by aldehyde dehydrogenase (NAD+): EUU25_02295.
  L-Histidine <=> Hercynine. L-Histidine + 3 S-Adenosyl-L-methionine + H+ <=> Hercynine + 3 S-Adenosyl-L-homocysteine (R01169, EC 2.1.1.44). Catalysed by L-histidine Nalpha-methyltransferase: egtD (EUU25_15630).
  Decaprenol phosphate + UDP-N-acetyl-D-glucosamine <=> GlcNAc-pyrophosphoryldecaprenol. UDP-N-acetyl-D-glucosamine + Decaprenol phosphate <=> UMP + GlcNAc-pyrophosphoryldecaprenol (R12075, EC 2.7.8.35). Catalysed by UDP-GlcNAc:undecaprenyl-phosphate/decaprenyl-phosphate GlcNAc-1-phosphate transferase: EUU25_12255.
  1D-myo-Inositol 3-phosphate <=> myo-Inositol. 1D-myo-Inositol 3-phosphate + H2O <=> myo-Inositol + Orthophosphate (R01187, EC 3.1.3.25). Catalysed by myo-inositol-1(or 4)-monophosphatase: EUU25_04365, EUU25_08155.
  N4-Acetylaminobutanal <=> 4-Acetamidobutanoate. N4-Acetylaminobutanal + NAD+ + H2O <=> 4-Acetamidobutanoate + NADH + H+ (R05050, EC 1.2.1.3). Catalysed by aldehyde dehydrogenase (NAD+): EUU25_02295.
  1-Acyl-sn-glycerol 3-phosphate <=> Phosphatidate. Phosphatidate + CoA <=> 1-Acyl-sn-glycerol 3-phosphate + Acyl-CoA (R02241, EC 2.3.1.51). Catalysed by 1-acyl-sn-glycerol-3-phosphate acyltransferase: EUU25_14275.
  1,2-Diacyl-sn-glycerol <=> Triacylglycerol. Triacylglycerol + CoA <=> 1,2-Diacyl-sn-glycerol + Acyl-CoA (R02251, EC 2.3.1.20). Catalysed by wax synthase / diacylglycerol O-acyltransferase: EUU25_15315.
  2,5-Dioxopentanoate <=> 2-Oxoglutarate. 2,5-Dioxopentanoate + NADP+ + H2O <=> 2-Oxoglutarate + NADPH + H+ (R00264, EC 1.2.1.3). Catalysed by aldehyde dehydrogenase (NAD+): EUU25_02295.
  (S)-1-Pyrroline-5-carboxylate <=> L-Proline. L-Proline + NAD+ <=> (S)-1-Pyrroline-5-carboxylate + NADH + H+ (R01248, EC 1.5.1.2). Catalysed by pyrroline-5-carboxylate reductase: EUU25_10800.
  3-(Methylthio)propanoyl-CoA <=> 3-(Methylthio)acryloyl-CoA. 3-(Methylthio)propanoyl-CoA + Acceptor <=> 3-(Methylthio)acryloyl-CoA + Reduced acceptor (R11130, EC 1.3.99.41). Catalysed by 3-(methylsulfanyl)propanoyl-CoA dehydrogenase: EUU25_01835, EUU25_03465.
  Canthaxanthin <=> Phoenicoxanthin. Canthaxanthin + 2 Reduced ferredoxin + H+ + Oxygen <=> Phoenicoxanthin + 2 Oxidized ferredoxin + H2O (R07568, EC 1.14.15.24). Catalysed by beta-carotene 3-hydroxylase: EUU25_11290.
  Phoenicoxanthin <=> Astaxanthin. Phoenicoxanthin + 2 Reduced ferredoxin + H+ + Oxygen <=> Astaxanthin + 2 Oxidized ferredoxin + H2O (R07572, EC 1.14.15.24). Catalysed by beta-carotene 3-hydroxylase: EUU25_11290.
  Prephenate <=> 3-(4-Hydroxyphenyl)pyruvate. Prephenate + NAD+ <=> 3-(4-Hydroxyphenyl)pyruvate + CO2 + NADH + H+ (R01728, EC 1.3.1.12). Catalysed by cyclohexadieny/prephenate dehydrogenase: EUU25_14270.
  Succinate semialdehyde <=> Succinate. Succinate semialdehyde + NAD+ + H2O <=> Succinate + NADH + H+ (R00713, EC 1.2.1.16). Catalysed by succinate-semialdehyde dehydrogenase / glutarate-semialdehyde dehydrogenase: EUU25_00530, EUU25_11280.
  Succinate semialdehyde <=> Succinate. Succinate semialdehyde + NADP+ + H2O <=> Succinate + NADPH + H+ (R00714, EC 1.2.1.16, 1.2.1.79). Catalysed by succinate-semialdehyde dehydrogenase / glutarate-semialdehyde dehydrogenase: EUU25_00530, EUU25_11280.
